PWY-8410 in Nostoc punctiforme
Subsystem of Nostoc-punctiforme (paromita98/RECONSTRUCTION-OF-GENOME-SCALE-METABOLIC-MODEL), a genome-scale metabolic model of Nostoc punctiforme. It holds 8 reactions and 3 genes.

- O2 + Arachidonate => 15(S)-HPETE in the cytosol. Arachidonate:oxygen 15-oxidoreductase (EC 1.13.11.33), encoded by NC_010628_1_8104099_8105916.
- O2 + Arachidonate => 5(S)-HPETE in the cytosol. Arachidonate:oxygen 5-oxidoreductase (EC 1.13.11.34), encoded by NC_010628_1_664125_662707 or NC_010628_1_8104099_8105916.
- 5(S)-HPETE => H2O + LTA4 in the cytosol. arachidonate:oxygen 5-oxidoreductase (EC 1.13.11.34), encoded by NC_010628_1_664125_662707 or NC_010628_1_8104099_8105916.
- O2 + Arachidonate => 12(S)-HPETE in the cytosol. arachidonate:oxygen 12-oxidoreductase (EC 1.13.11.31), no gene assigned.
- O2 + Linoleate => 13(S)-HPODE in the cytosol. Linoleate:oxygen 13-oxidoreductase (EC 1.13.11.12), encoded by NC_010628_1_8104099_8105916.
- NAD + 15(S)-HETE <=> H+ + NADH + 15-OxoETE in the cytosol. (15S)-15-Hydroxy-5,8,11-cis-13-trans-icosatetraenoate:NAD+ 15-oxidoreductase (EC 1.1.1.232), encoded by NC_010628_1_4088098_4086914.
- NADP + 15(S)-HETE <=> H+ + NADPH + 15-OxoETE in the cytosol. (15S)-15-Hydroxy-5,8,11-cis-13-trans-icosatetraenoate:NADP+ 15-oxidoreductase (EC 1.1.1.232), encoded by NC_010628_1_4088098_4086914.
- O2 + Arachidonate => H2O + LTA4 in the cytosol. Arachidonate 5-lipoxygenase (EC 1.13.11.34), encoded by NC_010628_1_664125_662707 or NC_010628_1_8104099_8105916.